AGORA2 Yersinia pseudotuberculosis B 6863: genome-scale metabolic model of Yersinia pseudotuberculosis B 6863 (version 2.01)
AGORA2 reconstructs the metabolism of human-associated microbes: drafts from KBase/ModelSEED refined with the DEMETER pipeline (Heinken et al. 2023, PMID 36658342).

The model has 2100 reactions, 1960 metabolites and 1286 genes. Metabolites by compartment: cytosol 1620, extracellular space 170, periplasm 170.

Subsystems (reactions, genes):
- Transport, periplasmatic: 354, 0
- Glycerophospholipid metabolism: 205, 76
- Exchange/demand reaction: 187, 111
- Fatty acid synthesis: 129, 18
- Nucleotide interconversion: 76, 69
- Arginine and proline metabolism: 41, 68
- Cell wall biosynthesis: 39, 37
- Glycolysis/gluconeogenesis: 36, 50
- Valine, leucine, and isoleucine metabolism: 34, 41
- Methionine and cysteine metabolism: 33, 40
- Xenobiotics metabolism: 32, 29
- Reactions with no subsystem: 31, 15
- Lipopolysaccharide biosynthesis: 30, 26
- Folate metabolism: 29, 33
- Pyruvate metabolism: 28, 41
- Pentose phosphate pathway: 26, 39
- Flavonoid, isoflavonoid, and polyphenol metabolism: 26, 20
- Pentose and glucuronate interconversions: 25, 47
- Ubiquinone and other terpenoid-quinone biosynthesis: 24, 18
- Glycine, serine, alanine, and threonine metabolism: 24, 37
- Pyrimidine synthesis: 23, 18
- Citric acid cycle: 21, 36
- Fructose and mannose metabolism: 21, 40
- Histidine metabolism: 21, 25
- Starch and sucrose metabolism: 20, 21
- NAD metabolism: 20, 25
- Biotin metabolism: 19, 11
- Terpenoid backbone biosynthesis: 19, 19
- Tyrosine metabolism: 18, 30
- Fatty acid oxidation: 18, 17
- Peptide metabolism: 18, 9
- Aminosugar metabolism: 17, 31
- Glyoxylate and dicarboxylate metabolism: 16, 21
- Inositol phosphate metabolism: 16, 17
- Tryptophan metabolism: 16, 27
- Miscellaneous: 15, 27
- Vitamin B12 metabolism: 15, 13
- Phenylalanine metabolism: 15, 29
- Lysine metabolism: 14, 18
- Vitamin B6 metabolism: 14, 21
- Purine catabolism: 14, 16
- Vitamin B2 metabolism: 14, 12
- CoA synthesis: 13, 11
- Glutathione metabolism: 13, 25
- Galactose metabolism: 13, 18
- Purine synthesis: 13, 14
- Alanine and aspartate metabolism: 13, 19
- Thiamine metabolism: 13, 22
- Pyrimidine catabolism: 12, 17
- Glutamate metabolism: 12, 18
- Sulfur metabolism: 12, 23
- Propanoate metabolism: 11, 18
- Urea cycle: 9, 15
- Sphingolipid metabolism: 9, 9
- Heme synthesis: 9, 10
- Aminobenzoate degradation: 8, 9
- Beta-alanine metabolism: 8, 15
- Butanoate metabolism: 7, 8
- N-glycan degradation: 7, 10
- Ascorbate and aldarate metabolism: 6, 7
- Nucleotide sugar metabolism: 6, 10
- O-glycan degradation: 6, 7
- Methane metabolism: 5, 5
- Drug metabolism: 5, 1
- Cholesterol metabolism: 5, 8
- Unassigned: 5, 6
- Phenylpropanoid biosynthesis: 4, 2
- Squalene and cholesterol synthesis: 4, 6
- Geraniol degradation: 4, 9
- Vitamin A metabolism: 4, 6
- Benzoate degradation: 3, 3
- Zeatin biosynthesis: 3, 4
- Plant polysaccharide degradation: 3, 3
- Nucleotide salvage pathway: 3, 6
- Bile acid metabolism: 3, 2
- Nitrogen metabolism: 3, 3
- Fatty acid biosynthesis: 3, 2
- Taurine and hypotaurine metabolism: 3, 6
- ROS detoxification: 3, 8
- Chlorocyclohexane and chlorobenzene degradation: 2, 1
- Toluene degradation: 2, 3
- Steroid metabolism: 2, 3
- Atrazine degradation: 2, 2
- Transport, extracellular: 2, 1
- Oxidative phosphorylation: 2, 4
- Diterpenoid biosynthesis: 2, 1
- tRNA Charging: 2, 3
- Histone phosphorylation: 2, 4
- Limonene and pinene degradation: 2, 3
- Others: 2, 2
- Isoquinoline alkaloid biosynthesis: 2, 2
- Carbon fixation pathways in prokaryotes: 1, 8
- Glycine, serine and threonine metabolism: 1, 1
- Ether lipid metabolism: 1, 1
- C5-branched dibasic acid metabolism: 1, 3
- Diphthamide synthesis: 1, 1
- Nicotine degradation: 1, 1
- Heparan sulfate degradation: 1, 2
- Tetrahydrobiopterin metabolism: 1, 1
- Glycosphingolipid metabolism: 1, 2
- Arachidonic acid metabolism: 1, 3
- Primary amine metabolism: 1, 1
- Naphthalene degradation: 1, 1
- D-Arginine and D-ornithine metabolism: 1, 2
- Cyanoamino acid metabolism: 1, 4
- Lipoate metabolism: 1, 1
- Phosphatidylinositol phosphate metabolism: 1, 1
- Carbon fixation in photosynthetic organisms: 1, 1
- Selenoamino acid metabolism: 1, 2
- CoA catabolism: 1, 1
- Bile acid synthesis: 1, 3